Cardiolipin Biosynthesis CL(11:0/18:2(9Z,11Z)/20:0/i-21:0) (SMP0259687)

Organism: Mus musculus
Category: Metabolite Pathway / Metabolic

Description:
Cardiolipin (CL) is an important component of the inner mitochondrial membrane where it constitutes about 20% of the total lipid composition. It is essential for the optimal function of numerous enzymes that are involved in mitochondrial energy metabolism (Wikipedia). Cardiolipin biosynthesis occurs mainly in the mitochondria, but there also exists an alternative synthesis route for CDP-diacylglycerol that takes place in the endoplasmic reticulum. This second route may supplement this pathway. All membrane-localized enzymes are coloured dark green in the image. First, dihydroxyacetone phosphate (or glycerone phosphate) from glycolysis is used by the cytosolic enzyme glycerol-3-phosphate dehydrogenase [NAD(+)] to synthesize sn-glycerol 3-phosphate. Second, the mitochondrial outer membrane enzyme glycerol-3-phosphate acyltransferase esterifies an acyl-group to the sn-1 position of sn-glycerol 3-phosphate to form 1-acyl-sn-glycerol 3-phosphate (lysophosphatidic acid or LPA). Third, the enzyme 1-acyl-sn-glycerol-3-phosphate acyltransferase converts LPA into phosphatidic acid (PA or 1,2-diacyl-sn-glycerol 3-phosphate) by esterifying an acyl-group to the sn-2 position of the glycerol backbone. PA is then transferred to the inner mitochondrial membrane to continue cardiolipin synthesis. Fourth, magnesium-dependent phosphatidate cytidylyltransferase catalyzes the conversion of PA into CDP-diacylglycerol. Fifth, CDP-diacylglycerol--glycerol-3-phosphate 3-phosphatidyltransferase synthesizes phosphatidylglycerophosphate (PGP). Sixth, phosphatidylglycerophosphatase and protein-tyrosine phosphatase dephosphorylates PGP to form phosphatidylglycerol (PG). Last, cardiolipin synthase catalyzes the synthesis of cardiolipin by transferring a phosphatidyl group from a second CDP-diacylglycerol to PG. It requires a divalent metal cation cofactor.

References:
PMID 3027100, PMID 3755721, PMID 3015943, PMID 1721057, PMID 16682971, PMID 16141072